# Biosynthesis of cofactors - Bacillus mycoides WSBC 10204 (part 1 of 2)
KEGG pathway bww01240
Organism: Bacillus mycoides WSBC 10204 (Prokaryotes > Bacteria > Bacilli > Bacillus)
Genes are placed on KEGG's reference pathway by orthology. The organism may not use every step.
Class: Pathway map

Pimeloyl-ACP biosynthesis, BioC-BioH pathway, malonyl-ACP => pimeloyl-ACP (module M00572, complete in this genome)
1. Malonyl-[acyl-carrier protein] => Malonyl-[acp] methyl ester. S-Adenosyl-L-methionine + Malonyl-[acyl-carrier protein] <=> S-Adenosyl-L-homocysteine + Malonyl-[acp] methyl ester (R09543, EC 2.1.1.197). Catalysed by malonyl-CoA O-methyltransferase: bioC (bwei_0833).
2. Malonyl-[acp] methyl ester => 3-Ketoglutaryl-[acp] methyl ester. Malonyl-[acp] methyl ester + Malonyl-[acyl-carrier protein] <=> 3-Ketoglutaryl-[acp] methyl ester + CO2 + Acyl-carrier protein (R10115, EC 2.3.1.179). Catalysed by 3-oxoacyl-[acyl-carrier-protein] synthase II: fabF (bwei_3826).
3. 3-Ketoglutaryl-[acp] methyl ester => 3-Hydroxyglutaryl-[acp] methyl ester. 3-Ketoglutaryl-[acp] methyl ester + NADPH + H+ <=> 3-Hydroxyglutaryl-[acp] methyl ester + NADP+ (R10116, EC 1.1.1.100). Catalysed by 3-oxoacyl-[acyl-carrier protein] reductase: bwei_0268, bwei_1106, bwei_1172, bwei_1384, bwei_1600, bwei_1850, bwei_3177, bwei_5563.
4. 3-Hydroxyglutaryl-[acp] methyl ester => Enoylglutaryl-[acp] methyl ester. 3-Hydroxyglutaryl-[acp] methyl ester <=> Enoylglutaryl-[acp] methyl ester + H2O (R10117, EC 4.2.1.59). Catalysed by 3-hydroxyacyl-[acyl-carrier-protein] dehydratase: fabZ1 (bwei_2125), fabZ2 (bwei_4507).
5. Enoylglutaryl-[acp] methyl ester => Glutaryl-[acp] methyl ester. Enoylglutaryl-[acp] methyl ester + NADPH + H+ <=> Glutaryl-[acp] methyl ester + NADP+ (R10118, EC 1.3.1.10). Catalysed by enoyl-[acyl-carrier protein] reductase I: fabI (bwei_3783).
6. Glutaryl-[acp] methyl ester => 3-Ketopimeloyl-[acp] methyl ester. Glutaryl-[acp] methyl ester + Malonyl-[acyl-carrier protein] <=> 3-Ketopimeloyl-[acp] methyl ester + CO2 + Acyl-carrier protein (R10119, EC 2.3.1.179). Catalysed by 3-oxoacyl-[acyl-carrier-protein] synthase II: fabF.
7. 3-Ketopimeloyl-[acp] methyl ester => 3-Hydroxypimeloyl-[acp] methyl ester. 3-Ketopimeloyl-[acp] methyl ester + NADPH + H+ <=> 3-Hydroxypimeloyl-[acp] methyl ester + NADP+ (R10120, EC 1.1.1.100). Catalysed by 3-oxoacyl-[acyl-carrier protein] reductase: bwei_0268, bwei_1106, bwei_1172, bwei_1384, bwei_1600, bwei_1850, bwei_3177, bwei_5563.
8. 3-Hydroxypimeloyl-[acp] methyl ester => Enoylpimeloyl-[acp] methyl ester. 3-Hydroxypimeloyl-[acp] methyl ester <=> Enoylpimeloyl-[acp] methyl ester + H2O (R10121, EC 4.2.1.59). Catalysed by 3-hydroxyacyl-[acyl-carrier-protein] dehydratase: fabZ1, fabZ2.
9. Enoylpimeloyl-[acp] methyl ester => Pimeloyl-[acyl-carrier protein] methyl ester. Enoylpimeloyl-[acp] methyl ester + NADPH + H+ <=> Pimeloyl-[acyl-carrier protein] methyl ester + NADP+ (R10122, EC 1.3.1.10). Catalysed by enoyl-[acyl-carrier protein] reductase I: fabI.
10. Pimeloyl-[acyl-carrier protein] methyl ester => Pimeloyl-[acyl-carrier protein]. Pimeloyl-[acyl-carrier protein] methyl ester + H2O <=> Pimeloyl-[acyl-carrier protein] + Methanol (R09725, EC 3.1.1.85). Catalysed by pimeloyl-[acyl-carrier protein] methyl ester esterase: bioH (bwei_0832).

Riboflavin biosynthesis, plants and bacteria, GTP => riboflavin/FMN/FAD (module M00125, complete in this genome)
1. GTP => 2,5-Diamino-6-(5-phospho-D-ribosylamino)pyrimidin-4(3H)-one. GTP + 4 H2O <=> Formate + 2,5-Diamino-6-(5-phospho-D-ribosylamino)pyrimidin-4(3H)-one + 2 Orthophosphate (R00425, EC 3.5.4.25). Catalysed by 3,4-dihydroxy 2-butanone 4-phosphate synthase / GTP cyclohydrolase II: ribA (bwei_0837).
2. 2,5-Diamino-6-(5-phospho-D-ribosylamino)pyrimidin-4(3H)-one => 5-Amino-6-(5'-phosphoribosylamino)uracil. 2,5-Diamino-6-(5-phospho-D-ribosylamino)pyrimidin-4(3H)-one + H2O <=> 5-Amino-6-(5'-phosphoribosylamino)uracil + Ammonia (R03459, EC 3.5.4.26). Catalysed by diaminohydroxyphosphoribosylaminopyrimidine deaminase / 5-amino-6-(5-phosphoribosylamino)uracil reductase: ribD (bwei_0839).
3. 5-Amino-6-(5'-phosphoribosylamino)uracil => 5-Amino-6-(5'-phospho-D-ribitylamino)uracil. 5-Amino-6-(5'-phospho-D-ribitylamino)uracil + NADP+ <=> 5-Amino-6-(5'-phosphoribosylamino)uracil + NADPH + H+ (R03458, EC 1.1.1.193). Catalysed by diaminohydroxyphosphoribosylaminopyrimidine deaminase / 5-amino-6-(5-phosphoribosylamino)uracil reductase: ribD.
4. 5-Amino-6-(5'-phospho-D-ribitylamino)uracil => 5-Amino-6-(1-D-ribitylamino)uracil. 5-Amino-6-(5'-phospho-D-ribitylamino)uracil + H2O <=> 5-Amino-6-(1-D-ribitylamino)uracil + Orthophosphate (R07280, EC 3.1.3.104). Catalysed by 5-amino-6-(5-phospho-D-ribitylamino)uracil phosphatase: bwei_3834.
5. New starting compound: D-Ribulose 5-phosphate => L-3,4-Dihydroxybutan-2-one 4-phosphate. D-Ribulose 5-phosphate <=> L-3,4-Dihydroxybutan-2-one 4-phosphate + Formate (R07281, EC 4.1.99.12). Catalysed by 3,4-dihydroxy 2-butanone 4-phosphate synthase / GTP cyclohydrolase II: ribA.
6. 5-Amino-6-(1-D-ribitylamino)uracil + L-3,4-Dihydroxybutan-2-one 4-phosphate => 6,7-Dimethyl-8-(D-ribityl)lumazine. 5-Amino-6-(1-D-ribitylamino)uracil + L-3,4-Dihydroxybutan-2-one 4-phosphate <=> 6,7-Dimethyl-8-(D-ribityl)lumazine + 2 H2O + Orthophosphate (R04457, EC 2.5.1.78). Catalysed by 6,7-dimethyl-8-ribityllumazine synthase: ribH (bwei_0836).
7. 6,7-Dimethyl-8-(D-ribityl)lumazine => Riboflavin. 2 6,7-Dimethyl-8-(D-ribityl)lumazine <=> Riboflavin + 5-Amino-6-(1-D-ribitylamino)uracil (R00066, EC 2.5.1.9). Catalysed by riboflavin synthase: ribE (bwei_0838).
8. Riboflavin => FMN. ATP + Riboflavin <=> ADP + FMN (R00549, EC 2.7.1.26). Catalysed by riboflavin kinase / FMN adenylyltransferase: ribF (bwei_1148).
9. FMN => FAD. ATP + FMN <=> Diphosphate + FAD (R00161, EC 2.7.7.2). Catalysed by riboflavin kinase / FMN adenylyltransferase: ribF.

Menaquinone biosynthesis, chorismate (+ polyprenyl-PP) => menaquinol (module M00116, complete in this genome)
1. Chorismate <=> Isochorismate (R01717, EC 5.4.4.2). Catalysed by menaquinone-specific isochorismate synthase: menF (bwei_0025).
2. Isochorismate => 2-Succinyl-5-enolpyruvyl-6-hydroxy-3-cyclohexene-1-carboxylate. Isochorismate + 2-Oxoglutarate <=> 2-Succinyl-5-enolpyruvyl-6-hydroxy-3-cyclohexene-1-carboxylate + CO2 (R08165, EC 2.2.1.9). Catalysed by 2-succinyl-5-enolpyruvyl-6-hydroxy-3-cyclohexene-1-carboxylate synthase: menD (bwei_0026).
3. 2-Succinyl-5-enolpyruvyl-6-hydroxy-3-cyclohexene-1-carboxylate => (1R,6R)-6-Hydroxy-2-succinylcyclohexa-2,4-diene-1-carboxylate. 2-Succinyl-5-enolpyruvyl-6-hydroxy-3-cyclohexene-1-carboxylate <=> (1R,6R)-6-Hydroxy-2-succinylcyclohexa-2,4-diene-1-carboxylate + Pyruvate (R08166, EC 4.2.99.20). Catalysed by 2-succinyl-6-hydroxy-2,4-cyclohexadiene-1-carboxylate synthase: menH (bwei_0027).
4. (1R,6R)-6-Hydroxy-2-succinylcyclohexa-2,4-diene-1-carboxylate => 2-Succinylbenzoate. 2-Succinylbenzoate + H2O <=> (1R,6R)-6-Hydroxy-2-succinylcyclohexa-2,4-diene-1-carboxylate (R04031, EC 4.2.1.113). Catalysed by o-succinylbenzoate synthase: menC (bwei_0030).
5. 2-Succinylbenzoate => 2-Succinylbenzoyl-CoA. ATP + 2-Succinylbenzoate + CoA <=> AMP + Diphosphate + 2-Succinylbenzoyl-CoA (R04030, EC 6.2.1.26). Catalysed by o-succinylbenzoate---CoA ligase: menE (bwei_0029).
6. 2-Succinylbenzoyl-CoA => 1,4-Dihydroxy-2-naphthoyl-CoA. 2-Succinylbenzoyl-CoA <=> 1,4-Dihydroxy-2-naphthoyl-CoA + H2O (R07263, EC 4.1.3.36). Catalysed by naphthoate synthase: menB (bwei_0028).
7. 1,4-Dihydroxy-2-naphthoyl-CoA => 1,4-Dihydroxy-2-naphthoate. 1,4-Dihydroxy-2-naphthoyl-CoA + H2O <=> 1,4-Dihydroxy-2-naphthoate + CoA (R07262, EC 3.1.2.28). Catalysed by 1,4-dihydroxy-2-naphthoyl-CoA hydrolase: comA2 (bwei_4852).
8. 1,4-Dihydroxy-2-naphthoate + all-trans-Polyprenyl diphosphate => Demethylmenaquinol. all-trans-Polyprenyl diphosphate + 1,4-Dihydroxy-2-naphthoate <=> Demethylmenaquinol + Diphosphate + CO2 (R10757, EC 2.5.1.74). Catalysed by 1,4-dihydroxy-2-naphthoate polyprenyltransferase: menA (bwei_0024), bwei_1872.
9. Demethylmenaquinol => Menaquinol. Demethylmenaquinol + S-Adenosyl-L-methionine <=> Menaquinol + S-Adenosyl-L-homocysteine (R09736, EC 2.1.1.163). Catalysed by demethylmenaquinone methyltransferase / 2-methoxy-6-polyprenyl-1,4-benzoquinol methylase: menG (bwei_3479).

Heme biosynthesis, bacteria, glutamyl-tRNA => coproporphyrin III => heme (module M00926, complete in this genome)
1. L-Glutamyl-tRNA(Glu) => (S)-4-Amino-5-oxopentanoate. L-Glutamyl-tRNA(Glu) + NADPH + H+ <=> (S)-4-Amino-5-oxopentanoate + tRNA(Glu) + NADP+ (R04109, EC 1.2.1.70). Catalysed by glutamyl-tRNA reductase: hemA (bwei_0416).
2. (S)-4-Amino-5-oxopentanoate => 5-Aminolevulinate. 5-Aminolevulinate <=> (S)-4-Amino-5-oxopentanoate (R02272, EC 5.4.3.8). Catalysed by glutamate-1-semialdehyde 2,1-aminomutase: hemL1 (bwei_0421), hemL2 (bwei_5293).
3. 5-Aminolevulinate => Porphobilinogen. 2 5-Aminolevulinate <=> Porphobilinogen + 2 H2O (R00036, EC 4.2.1.24). Catalysed by porphobilinogen synthase: hemB (bwei_0420).
4. Porphobilinogen => Hydroxymethylbilane. 4 Porphobilinogen + H2O <=> Hydroxymethylbilane + 4 Ammonia (R00084, EC 2.5.1.61). Catalysed by hydroxymethylbilane synthase: hemC (bwei_0418).
5. Hydroxymethylbilane => Uroporphyrinogen III. Hydroxymethylbilane <=> Uroporphyrinogen III + H2O (R03165, EC 4.2.1.75). Catalysed by uroporphyrinogen-III synthase: hemD (bwei_0419); uroporphyrinogen III methyltransferase / synthase: cobA2 (bwei_2888).
6. Uroporphyrinogen III => Coproporphyrinogen III. Uroporphyrinogen III <=> Coproporphyrinogen III + 4 CO2 (R03197, EC 4.1.1.37). Catalysed by uroporphyrinogen decarboxylase: hemE (bwei_3926).
7. Coproporphyrinogen III => Coproporphyrin III. Coproporphyrinogen III + 3 Oxygen <=> Coproporphyrin III + 3 Hydrogen peroxide (R04178, EC 1.3.3.15). Catalysed by protoporphyrinogen/coproporphyrinogen III oxidase: hemY1 (bwei_2612), hemY2 (bwei_3924).
8. Coproporphyrin III => Fe-coproporphyrin III. Fe-coproporphyrin III + 2 H+ <=> Coproporphyrin III + Fe2+ (R11329, EC 4.99.1.9). Catalysed by protoporphyrin/coproporphyrin ferrochelatase: hemH (bwei_3925).
9. Fe-coproporphyrin III => Heme. Fe-coproporphyrin III + 2 Hydrogen peroxide <=> Heme + 2 CO2 + 4 H2O (R11522, EC 1.3.98.5). Catalysed by hydrogen peroxide-dependent heme synthase: bwei_4395.

Tetrahydrofolate biosynthesis, GTP => THF (module M00126, complete in this genome)
1. GTP => Formamidopyrimidine nucleoside triphosphate. GTP + H2O <=> Formamidopyrimidine nucleoside triphosphate (R00428, EC 3.5.4.16). Catalysed by GTP cyclohydrolase IA: folE (bwei_3481).
2. Formamidopyrimidine nucleoside triphosphate => 2,5-Diaminopyrimidine nucleoside triphosphate. Formamidopyrimidine nucleoside triphosphate + H2O <=> 2,5-Diaminopyrimidine nucleoside triphosphate + Formate (R05046, EC 3.5.4.16). Catalysed by GTP cyclohydrolase IA: folE.
3. 2,5-Diaminopyrimidine nucleoside triphosphate <=> 2,5-Diamino-6-(5'-triphosphoryl-3',4'-trihydroxy-2'-oxopentyl)-amino-4-oxopyrimidine (R05048, EC 3.5.4.16). Catalysed by GTP cyclohydrolase IA: folE.
4. 2,5-Diamino-6-(5'-triphosphoryl-3',4'-trihydroxy-2'-oxopentyl)-amino-4-oxopyrimidine => 7,8-Dihydroneopterin 3'-triphosphate. 7,8-Dihydroneopterin 3'-triphosphate + H2O <=> 2,5-Diamino-6-(5'-triphosphoryl-3',4'-trihydroxy-2'-oxopentyl)-amino-4-oxopyrimidine (R04639, EC 3.5.4.16). Catalysed by GTP cyclohydrolase IA: folE.
5. 7,8-Dihydroneopterin 3'-triphosphate => Dihydroneopterin phosphate. 7,8-Dihydroneopterin 3'-triphosphate + H2O <=> Dihydroneopterin phosphate + Diphosphate (R04638, EC 3.6.1.67). Catalysed by dihydroneopterin triphosphate diphosphatase: bwei_1521, bwei_4020.
6. Dihydroneopterin phosphate => 7,8-Dihydroneopterin. Reaction R04621. No gene is listed for this step.
- Alternative to steps 5-6: 7,8-Dihydroneopterin 3'-triphosphate => 7,8-Dihydroneopterin. 7,8-Dihydroneopterin 3'-triphosphate + 3 H2O <=> 7,8-Dihydroneopterin + 3 Orthophosphate (R04620, EC 3.1.3.1). Catalysed by alkaline phosphatase: phoB (bwei_0592), bwei_1605.
7. 7,8-Dihydroneopterin => 6-(Hydroxymethyl)-7,8-dihydropterin. 7,8-Dihydroneopterin <=> Glycolaldehyde + 6-(Hydroxymethyl)-7,8-dihydropterin (R03504, EC 4.1.2.25). Catalysed by 7,8-dihydroneopterin aldolase/epimerase/oxygenase: folB (bwei_5702).
8. 6-(Hydroxymethyl)-7,8-dihydropterin => 6-Hydroxymethyl-7,8-dihydropterin diphosphate. ATP + 6-(Hydroxymethyl)-7,8-dihydropterin <=> AMP + 6-Hydroxymethyl-7,8-dihydropterin diphosphate (R03503, EC 2.7.6.3). Catalysed by 2-amino-4-hydroxy-6-hydroxymethyldihydropteridine diphosphokinase: folK (bwei_5703).
9. From the product of step 7: 6-(Hydroxymethyl)-7,8-dihydropterin => Dihydropteroate. 6-(Hydroxymethyl)-7,8-dihydropterin + 4-Aminobenzoate <=> Dihydropteroate + H2O (R03066, EC 2.5.1.15). Catalysed by dihydropteroate synthase: folP (bwei_5701).
10. From the product of step 8: 6-Hydroxymethyl-7,8-dihydropterin diphosphate => Dihydropteroate. 6-Hydroxymethyl-7,8-dihydropterin diphosphate + 4-Aminobenzoate <=> Diphosphate + Dihydropteroate (R03067, EC 2.5.1.15). Catalysed by dihydropteroate synthase: folP.
11. Dihydropteroate => Dihydrofolate. ATP + Dihydropteroate + L-Glutamate <=> ADP + Orthophosphate + Dihydrofolate (R02237, EC 6.3.2.12, 6.3.2.17). Catalysed by dihydrofolate synthase / folylpolyglutamate synthase: folC (bwei_0425).
12. Dihydrofolate <=> Tetrahydrofolate. Tetrahydrofolate + NAD+ <=> Dihydrofolate + NADH + H+ (R00936, EC 1.5.1.3). Catalysed by dihydrofolate reductase: dfrD2 (bwei_2801). Alternatively: Tetrahydrofolate + NADP+ <=> Dihydrofolate + NADPH + H+ (R00939, EC 1.5.1.3). Catalysed by dihydrofolate reductase: dfrD2.

Siroheme biosynthesis, glutamyl-tRNA => siroheme (module M00846, complete in this genome)
1. L-Glutamyl-tRNA(Glu) => (S)-4-Amino-5-oxopentanoate. Reaction R04109 (hemA), as in step 1 of module M00926.
2. (S)-4-Amino-5-oxopentanoate => 5-Aminolevulinate. Reaction R02272 (hemL1, hemL2), as in step 2 of module M00926.
3. 5-Aminolevulinate => Porphobilinogen. Reaction R00036 (hemB), as in step 3 of module M00926.
4. Porphobilinogen => Hydroxymethylbilane. Reaction R00084 (hemC), as in step 4 of module M00926.
5. Hydroxymethylbilane => Uroporphyrinogen III. Reaction R03165 (hemD, cobA2), as in step 5 of module M00926.
6. Uroporphyrinogen III => Precorrin 2. 2 S-Adenosyl-L-methionine + Uroporphyrinogen III <=> 2 S-Adenosyl-L-homocysteine + Precorrin 2 (R03194, EC 2.1.1.107). Catalysed by uroporphyrin-III C-methyltransferase: cobA1 (bwei_3571); uroporphyrinogen III methyltransferase / synthase: cobA2.
7. Precorrin 2 => Sirohydrochlorin. Precorrin 2 + NAD+ <=> Sirohydrochlorin + NADH + H+ (R03947, EC 1.3.1.76). Catalysed by precorrin-2 dehydrogenase: bwei_2890, sirC (bwei_3569).
8. Sirohydrochlorin => Siroheme. Siroheme + 2 H+ <=> Fe2+ + Sirohydrochlorin (R02864, EC 4.99.1.4). Catalysed by sirohydrochlorin ferrochelatase: cbiX (bwei_2889), sirB (bwei_3570).

Pyrimidine ribonucleotide biosynthesis, UMP => UDP/UTP,CDP/CTP (module M00052, complete in this genome)
1. UMP <=> UDP. ATP + UMP <=> ADP + UDP (R00158, EC 2.7.4.22). Catalysed by uridylate kinase: pyrH (bwei_1132), bwei_3227.
2. UDP <=> UTP. ATP + UDP <=> ADP + UTP (R00156, EC 2.7.4.6). Catalysed by nucleoside-diphosphate kinase: ndk (bwei_3477).
3. UTP => CTP. ATP + UTP + Ammonia <=> ADP + Orthophosphate + CTP (R00571, EC 6.3.4.2). Catalysed by CTP synthase: pyrG (bwei_4439). Alternatively: ATP + UTP + L-Glutamine + H2O <=> ADP + Orthophosphate + CTP + L-Glutamate (R00573, EC 6.3.4.2). Catalysed by CTP synthase: pyrG.
4. CTP <=> CDP. ATP + CDP <=> ADP + CTP (R00570, EC 2.7.4.6). Catalysed by nucleoside-diphosphate kinase: ndk.

NAD biosynthesis, aspartate => quinolinate => NAD (module M00115, complete in this genome)
1. L-Aspartate => Iminoaspartate. L-Aspartate + Oxygen <=> Iminoaspartate + Hydrogen peroxide (R00481, EC 1.4.3.16). Catalysed by L-aspartate oxidase: nadB (bwei_0510).
2. Iminoaspartate => Quinolinate. Quinolinate + 2 H2O + Orthophosphate <=> Iminoaspartate + Glycerone phosphate (R04292, EC 2.5.1.72). Catalysed by quinolinate synthase: nadA (bwei_0512).
3. Quinolinate => Nicotinate D-ribonucleotide. Nicotinate D-ribonucleotide + Diphosphate + CO2 <=> Quinolinate + 5-Phospho-alpha-D-ribose 1-diphosphate (R03348, EC 2.4.2.19). Catalysed by nicotinate-nucleotide pyrophosphorylase (carboxylating): nadC (bwei_0511).
4. Nicotinate D-ribonucleotide => Deamino-NAD+. ATP + Nicotinate D-ribonucleotide <=> Diphosphate + Deamino-NAD+ (R03005, EC 2.7.7.18). Catalysed by nicotinate-nucleotide adenylyltransferase: nadD (bwei_0603).
5. Deamino-NAD+ => NAD+. ATP + Deamino-NAD+ + Ammonia <=> AMP + Diphosphate + NAD+ (R00189, EC 6.3.1.5). Catalysed by NAD+ synthase: nadE (bwei_3018).

Pantothenate biosynthesis, valine/L-aspartate => pantothenate (module M00119, complete in this genome)
1. L-Valine <=> 3-Methyl-2-oxobutanoic acid. L-Valine + 2-Oxoglutarate <=> 3-Methyl-2-oxobutanoic acid + L-Glutamate (R01214, EC 2.6.1.42). Catalysed by branched-chain amino acid aminotransferase: ilvE (bwei_3601).
2. 3-Methyl-2-oxobutanoic acid => 2-Dehydropantoate. 5,10-Methylenetetrahydrofolate + 3-Methyl-2-oxobutanoic acid + H2O <=> Tetrahydrofolate + 2-Dehydropantoate (R01226, EC 2.1.2.11). Catalysed by 3-methyl-2-oxobutanoate hydroxymethyltransferase: panB (bwei_3451).
3. 2-Dehydropantoate => (R)-Pantoate. (R)-Pantoate + NADP+ <=> 2-Dehydropantoate + NADPH + H+ (R02472, EC 1.1.1.169). Catalysed by 2-dehydropantoate 2-reductase: bwei_1034, panE (bwei_3149).
4. New starting compound: L-Aspartate => beta-Alanine. L-Aspartate <=> beta-Alanine + CO2 (R00489, EC 4.1.1.11). Catalysed by aspartate 1-decarboxylase: panD (bwei_3449).
5. (R)-Pantoate + beta-Alanine => Pantothenate. ATP + (R)-Pantoate + beta-Alanine <=> AMP + Diphosphate + Pantothenate (R02473, EC 6.3.2.1). Catalysed by pantoate--beta-alanine ligase: panC (bwei_3450).

Coenzyme A biosynthesis, pantothenate => CoA (module M00120, complete in this genome)
1. Pantothenate => D-4'-Phosphopantothenate. ATP + Pantothenate <=> ADP + D-4'-Phosphopantothenate (R03018, EC 2.7.1.33). Catalysed by type III pantothenate kinase: coaX (bwei_5695); type II pantothenate kinase: coaW (bwei_2124).
2. D-4'-Phosphopantothenate => (R)-4'-Phosphopantothenoyl-L-cysteine. CTP + D-4'-Phosphopantothenate + L-Cysteine <=> CMP + Diphosphate + (R)-4'-Phosphopantothenoyl-L-cysteine (R04231, EC 6.3.2.5). Catalysed by phosphopantothenoylcysteine decarboxylase / phosphopantothenate---cysteine ligase: coaBC (bwei_1088).
3. (R)-4'-Phosphopantothenoyl-L-cysteine => Pantetheine 4'-phosphate. (R)-4'-Phosphopantothenoyl-L-cysteine <=> Pantetheine 4'-phosphate + CO2 (R03269, EC 4.1.1.36). Catalysed by phosphopantothenoylcysteine decarboxylase / phosphopantothenate---cysteine ligase: coaBC.
4. Pantetheine 4'-phosphate => Dephospho-CoA. ATP + Pantetheine 4'-phosphate <=> Diphosphate + Dephospho-CoA (R03035, EC 2.7.7.3). Catalysed by pantetheine-phosphate adenylyltransferase: coaD (bwei_1026).
5. Dephospho-CoA => CoA. ATP + Dephospho-CoA <=> ADP + CoA (R00130, EC 2.7.1.24). Catalysed by dephospho-CoA kinase: coaE (bwei_0311).

Biotin biosynthesis, pimeloyl-ACP/CoA => biotin (module M00123, complete in this genome)
1. Pimeloyl-[acyl-carrier protein] => 8-Amino-7-oxononanoate. Pimeloyl-[acyl-carrier protein] + L-Alanine <=> 8-Amino-7-oxononanoate + Acyl-carrier protein + CO2 (R10124, EC 2.3.1.47). Catalysed by 8-amino-7-oxononanoate synthase: bioF (bwei_0831).
2. New starting compound: Pimeloyl-CoA => 8-Amino-7-oxononanoate. Pimeloyl-CoA + L-Alanine <=> 8-Amino-7-oxononanoate + CoA + CO2 (R03210, EC 2.3.1.47). Catalysed by 8-amino-7-oxononanoate synthase: bioF.
3. 8-Amino-7-oxononanoate => 7,8-Diaminononanoate. S-Adenosyl-L-methionine + 8-Amino-7-oxononanoate <=> S-Adenosyl-4-methylthio-2-oxobutanoate + 7,8-Diaminononanoate (R03231, EC 2.6.1.62). Catalysed by adenosylmethionine---8-amino-7-oxononanoate aminotransferase: bioA (bwei_0829).
4. 7,8-Diaminononanoate => Dethiobiotin. ATP + 7,8-Diaminononanoate + CO2 <=> ADP + Orthophosphate + Dethiobiotin (R03182, EC 6.3.3.3). Catalysed by dethiobiotin synthetase: bioD (bwei_0830).
5. Dethiobiotin => Biotin. Dethiobiotin + Sulfur donor + 2 S-Adenosyl-L-methionine + 2 e- + 2 H+ <=> Biotin + 2 L-Methionine + 2 5'-Deoxyadenosine (R01078, EC 2.8.1.6). Catalysed by biotin synthase: bioB (bwei_0834).

Molybdenum cofactor biosynthesis, GTP => molybdenum cofactor (module M00880, complete in this genome)
1. GTP => (8S)-3',8-Cyclo-7,8-dihydroguanosine 5'-triphosphate. GTP + S-Adenosyl-L-methionine + Reduced acceptor <=> (8S)-3',8-Cyclo-7,8-dihydroguanosine 5'-triphosphate + 5'-Deoxyadenosine + L-Methionine + Acceptor (R09394, EC 4.1.99.22). Catalysed by GTP 3',8-cyclase: moaA (bwei_0164), bwei_2900, moaA2 (bwei_3321).
2. (8S)-3',8-Cyclo-7,8-dihydroguanosine 5'-triphosphate => Precursor Z. (8S)-3',8-Cyclo-7,8-dihydroguanosine 5'-triphosphate + H2O <=> Precursor Z + Diphosphate (R11372, EC 4.6.1.17). Catalysed by cyclic pyranopterin monophosphate synthase: moaC (bwei_0166), moaC2 (bwei_3315).
3. Precursor Z => Molybdopterin. Precursor Z + 2 Thiocarboxy-[sulfur-carrier protein] <=> Molybdopterin + 2 Sulfur-carrier protein (R09395, EC 2.8.1.12). Catalysed by molybdopterin synthase catalytic subunit: moaE (bwei_0169), bwei_2897, moaE2 (bwei_3317).
